One subsystem of TEST_PS_utrecht_gapfilled_RCH2-galactose (NJPBioInfoProjects/bf768_final_project_psimiae_database), a genome-scale metabolic model of an organism or community that the file does not name: 5 reactions.
The model file names no subsystems; reactions are grouped by the subsystem or pathway that their identifiers have in BiGG, VMH, KEGG or MetaCyc, so a group may be only a fragment of its pathway.

- Fumarate + NH3 => L-Aspartate in the cytosol. L-Aspartate ammonia-lyase (EC 4.3.1.1, 3.5.1.38), no gene assigned. Rhea 16604; KEGG R00490; MetaNetX MNXR96099.
- H+ + 2-Oxoglutarate + NADH + NH3 => L-Glutamate + NAD + H2O in the cytosol. L-Glutamate:NAD+ oxidoreductase (deaminating) (EC 1.4.1.2, 1.4.1.4, 1.4.1.3), no gene assigned. Rhea 15136; KEGG R00243; MetaNetX MNXR100085.
- L-Glutamate + NADH + H+ => 2 H2O + NAD + 1-Pyrroline-5-carboxylate in the cytosol. (S)-1-pyrroline-5-carboxylate:NAD+ oxidoreductase (EC 1.5.1.12), no gene assigned. Rhea 24893, 16418; KEGG R00707; MetaNetX MNXR138985, MNXR102301.
- H+ + NH3 + NADH + Pyruvate => L-Alanine + NAD + H2O in the cytosol. L-Alanine:NAD+ oxidoreductase (deaminating) (EC 1.4.1.1), no gene assigned. Rhea 18408; KEGG R00396; MetaNetX MNXR95687.
- H+ + NADH + 2-Oxoglutarate + L-Glutamine => NAD + 2 L-Glutamate in the cytosol. L-glutamate:NAD+ oxidoreductase (transaminating) (EC 1.4.1.14), no gene assigned. Rhea 13756, 13755; KEGG R00093; MetaNetX MNXR100289.

Subsystem: Alanine, aspartate and glutamate metabolism